One subsystem of AGORA2 Pseudomonas aeruginosa ATCC 14886, a genome-scale metabolic model of Pseudomonas aeruginosa ATCC 14886, version 2.01: 14 reactions and 21 genes.
Reactions are grouped by the subsystem they have in other AGORA2 strains.

1. 2-Oxo-2,5-dihydrofuran-5-acetate delta3-delat2-isomerase, EC 5.3.3.4
   Muconolactone <-> 5-Oxo-4,5-dihydrofuran-2-acetate  (cytoplasm)
   Genes: PABE171_RS15560
   MetaNetX MNXR3657

2. 3-oxoadipate enol-lactone hydrolase, EC 3.1.1.24
   5-Oxo-4,5-dihydrofuran-2-acetate + Water -> 3-Oxoadipate + proton  (cytoplasm)
   Genes: PABE171_RS00700 or PABE171_RS02595
   MetaNetX MNXR4008

3. protocatechuate 3,4-dioxygenase, EC 1.13.11.3
   Protocatechuate + O2 -> 3-Carboxy-cis,cis-muconate + 2 proton  (cytoplasm)
   Genes: PABE171_RS00330 or PABE171_RS00325
   MetaNetX MNXR4119

4. 2-Carboxy-2,5-dihydro-5-oxofuran-2-acetate lyase (decyclizing), EC 5.5.1.2
   2-Carboxy-2,5-dihydro-5-oxofuran-2-acetate <-> 3-Carboxy-cis,cis-muconate + proton  (cytoplasm)
   Genes: PABE171_RS08270 or WP_003112675.1 or PABE171_RS00695
   MetaNetX MNXR3655

5. benzoate 1,2-dioxygenase, EC 1.14.12.10
   benzoate + proton + Nicotinamide adenine dinucleotide - reduced + O2 -> cis-1,2-dihydroxycyclohexa-3,5-diene-1-carboxylate + Nicotinamide adenine dinucleotide  (cytoplasm)
   Genes: PABE171_RS15515 or PABE171_RS15535 or PABE171_RS15540 or PABE171_RS15510
   MetaNetX MNXR986

6. 1,2-dihydrodihydroxybenzoate dehydrogenase, EC 1.3.1.25
   cis-1,2-dihydroxycyclohexa-3,5-diene-1-carboxylate + Nicotinamide adenine dinucleotide -> Catechol + Carbon dioxide + proton + Nicotinamide adenine dinucleotide - reduced  (cytoplasm)
   Genes: PABE171_RS15525
   MetaNetX MNXR989

7. catechol 1,2-dioxygenase, EC 1.13.11.1
   Catechol + O2 -> cis,cis-Muconate + proton  (cytoplasm)
   Genes: WP_003122649.1 or PABE171_RS15565 or WP_003122649.1 or PABE171_RS15565
   MetaNetX MNXR1048

8. muconate cycloisomerase, EC 5.5.1.1
   cis,cis-Muconate + proton <-> mucolactone  (cytoplasm)
   Genes: WP_003122648.1 or PABE171_RS15555
   MetaNetX MNXR3656

9. Benzoate 1,2-dioxygenase, NADP, EC 1.14.12.10
   benzoate + proton + Nicotinamide adenine dinucleotide phosphate - reduced + O2 -> cis-1,2-dihydroxycyclohexa-3,5-diene-1-carboxylate + Nicotinamide adenine dinucleotide phosphate  (cytoplasm)
   Genes: PABE171_RS15535 or PABE171_RS15515 or PABE171_RS15510 or PABE171_RS15540
   MetaNetX MNXR16233

10. 4-Carboxy-2-hydroxymuconate semialdehyde Hydrolase
   4-Carboxy-2-hydroxymuconate semialdehyde + Water <-> 4-Carboxy-2-oxo-4-pentenoate + Formate + proton  (cytoplasm)
   Genes: PABE171_RS13205

11. 4-carboxymuconolactone decarboxylase, EC 4.1.1.44
   2-Carboxy-2,5-dihydro-5-oxofuran-2-acetate + proton -> 5-Oxo-4,5-dihydrofuran-2-acetate + Carbon dioxide  (cytoplasm)
   Genes: WP_003084072.1 or PABE171_RS00705 or WP_003085205.1
   MetaNetX MNXR228

12. catechol:oxygen 1,2-oxidoreductase
   3-Chlorocatechol + O2 <-> 2-Chloro-cis,cis-muconate + 2 proton  (cytoplasm)
   Genes: PABE171_RS15565 or WP_003122649.1

13. catechol:oxygen 1,2-oxidoreductase
   O2 + 3,4,6-Trichlorocatechol <-> 2 proton + 2,3,5-Trichloro-cis,cis-muconate  (cytoplasm)
   Genes: WP_003122649.1 or PABE171_RS15565

14. catechol 1,2-dioxygenase
   4-Chlorocatechol + O2 <-> 3-Chloro-cis,cis-muconate + 2 proton  (cytoplasm)
   Genes: WP_003122649.1 or PABE171_RS15565

Genes: PABE171_RS15560, PABE171_RS00330, PABE171_RS00325, PABE171_RS15515, PABE171_RS15535, PABE171_RS15540, PABE171_RS15510, PABE171_RS15525, WP_003122649.1, PABE171_RS15565, PABE171_RS13205, WP_003084072.1, PABE171_RS00705, WP_003085205.1, WP_003122648.1, PABE171_RS15555, PABE171_RS00700, PABE171_RS02595, PABE171_RS08270, WP_003112675.1, PABE171_RS00695

Subsystem: Benzoate degradation